Valine, leucine, and isoleucine metabolism in Clostridium clostridioforme 90A4
Subsystem of AGORA2 Clostridium clostridioforme 90A4, a genome-scale metabolic model of Clostridium clostridioforme 90A4, version 2.01. It holds 31 reactions and 34 genes.

1. acyl-CoA dehydrogenase (Isobutiryl-CoA) (ACOADH2), EC 1.3.8.1
   2 isobutyryl-CoA(4-) + O2 => 2 2-Methylprop-2-enoyl-CoA + 2 H2O  (cytosol)
   Genes: HMPREF1081_RS06690 or HMPREF1081_RS25995 or HMPREF1081_RS26005

2. dihydroxy-acid dehydratase (2,3-dihydroxy-3-methylbutanoate) (DHAD1), EC 4.2.1.9
   (R)-2,3-Dihydroxy-3-methylbutanoate => 3-methyl-2-oxobutanoate + H2O  (cytosol)
   Genes: 999405.4.1039.peg or 999405.4.2988.peg or 999405.4.3135.peg or 999405.4.4672.peg or 999405.4.4673.peg

3. 3-methyl-2-oxobutanoate synthase (3MOBS), EC 2.3.3.13, 4.1.3.12
   3-Carboxy-3-hydroxy-4-methylpentanoate + CoA + H+ <=> 3-methyl-2-oxobutanoate + Acetyl-CoA + H2O  (cytosol)
   Genes: 999405.4.1209.peg

4. Valine Transaminase (VALTA), EC 2.6.1.42, 2.6.1.6
   2-Oxoglutarate + L-valine <=> 3-methyl-2-oxobutanoate + L-glutamate  (cytosol)
   Genes: 999405.4.1136_18.peg

5. Isoleucine Transaminase (ILETA), EC 2.6.1.42
   2-Oxoglutarate + L-isoleucine <=> 3-methyl-2-oxopentanoate + L-glutamate  (cytosol)
   Genes: 999405.4.1136_18.peg

6. 2-oxoisovalerate dehydrogenase (acylating; 3-methyl-2-oxopentanoate) (OIVD3), EC 1.2.1.25
   3-methyl-2-oxopentanoate + CoA + NAD+ => 2-methylbutanoyl-CoA(4-) + CO2 + NADH  (cytosol)

7. (S)-2-methylbutanoyl-CoA:oxygen 2,3-oxidoreductase (ACOAD20), EC 1.3.8.1
   2 2-methylbutanoyl-CoA(4-) + O2 => 2 2-methylcrotonoyl-CoA(4-) + 2 H2O  (cytosol)
   Genes: HMPREF1081_RS06690 or HMPREF1081_RS26005 or HMPREF1081_RS25995

8. Leucine Transaminase (LEUTA), EC 2.6.1.42, 2.6.1.6, 2.6.1.67
   2-Oxoglutarate + L-leucine <=> 4-methyl-2-oxopentanoate + L-glutamate  (cytosol)
   Genes: 999405.4.1136_18.peg

9. 2-oxoisovalerate dehydrogenase (acylating; 4-methyl-2-oxopentaoate) (OIVD1r), EC 1.2.1.25
   4-methyl-2-oxopentanoate + CoA + NAD+ <=> CO2 + Isovaleryl-CoA + NADH  (cytosol)

10. 3 hydroxyisobutyrate dehydrogenase (HIBD), EC 1.1.1.31
   3-hydroxy-2-methylpropanoate + NAD+ => 2-methyl-3-oxopropanoate + H+ + NADH  (cytosol)
   Genes: WP_002586193.1 or HMPREF1081_RS06685 or WP_002586193.1

11. (2R,3S)-3-methylmalate:NAD+ oxidoreductase (IPMD2)
   D-erythro-3-Methylmalate + NAD+ => 2-Oxobutanoate + CO2 + NADH  (cytosol)
   Genes: 999405.4.2987.peg

12. (S)-2-Aceto-2-hydroxybutanoate pyruvate-lyase (carboxylating) (ACHBPL), EC 2.2.1.6
   2-Oxobutanoate + Hydroxy ethyl Thiamin diphosphate <=> (S)-2-Aceto-2-hydroxybutanoate + Thiamine diphosphate  (cytosol)
   Genes: 999405.4.2989_6.peg or 999405.4.4780_7.peg

13. (S)-2-Aceto-2-hydroxybutanoate isomerase (2AHBUTI), EC 1.1.1.86, 5.4.99.3
   (S)-2-Aceto-2-hydroxybutanoate <=> (R)-3-Hydroxy-3-methyl-2-oxopentanoate  (cytosol)
   Genes: (WP_002585138.1 or HMPREF1081_RS12370) or (HMPREF1081_RS12370 or WP_002585138.1)

14. (R)-2,3-Dihydroxy-3-methylpentanoate:NADP+ oxidoreductase (23DHMPO), EC 1.1.1.86
   (R)-2,3-Dihydroxy-3-methylpentanoate + NADP+ <=> (R)-3-Hydroxy-3-methyl-2-oxopentanoate + H+ + NADPH  (cytosol)
   Genes: (HMPREF1081_RS12370 or WP_002585138.1) or (HMPREF1081_RS12370 or WP_002585138.1)

15. ketol-acid reductoisomerase (2-Acetolactate) (KARA2), EC 1.1.1.86
   (S)-2-Aceto-2-hydroxybutanoate + H+ + NADPH <=> (R)-2,3-Dihydroxy-3-methylpentanoate + NADP+  (cytosol)
   Genes: 999405.4.4779.peg

16. Dihydroxy-acid dehydratase (2,3-dihydroxy-3-methylpentanoate) (DHAD2), EC 4.2.1.9
   (R)-2,3-Dihydroxy-3-methylpentanoate => 3-methyl-2-oxopentanoate + H2O  (cytosol)
   Genes: 999405.4.1039.peg or 999405.4.2988.peg or 999405.4.3135.peg or 999405.4.4672.peg or 999405.4.4673.peg

17. pyruvatethiamin diphosphate acetaldehydetransferase (ACLS_a), EC 2.2.1.6
   H+ + Pyruvate + Thiamine diphosphate => CO2 + Hydroxy ethyl Thiamin diphosphate  (cytosol)
   Genes: ((WP_002569358.1 or HMPREF1081_RS12375) and HMPREF1081_RS28195) or WP_002587353.1

18. 2-Acetolactate pyruvate-lyase (carboxylating) (ACLS_b), EC 2.2.1.6
   (S)-2-Acetolactate + Thiamine diphosphate <=> Hydroxy ethyl Thiamin diphosphate + Pyruvate  (cytosol)
   Genes: 999405.4.2989_6.peg or 999405.4.4780_7.peg

19. acetolactate synthase (ACLS), EC 2.2.1.6
   H+ + 2 Pyruvate => (S)-2-Acetolactate + CO2  (cytosol)
   Genes: WP_002587353.1

20. (S)-2-Acetolactate isomerase (ALACI), EC 5.4.99.3, 1.1.1.86
   (S)-2-Acetolactate <=> 2-Oxo-3-hydroxyisovalerate  (cytosol)
   Genes: 999405.4.4779.peg

21. ketol-acid reductoisomerase (2,3-dihydroxy-3-methylbutanoate) (KARA3), EC 1.1.1.86
   (R)-2,3-Dihydroxy-3-methylbutanoate + NADP+ <=> 2-Oxo-3-hydroxyisovalerate + H+ + NADPH  (cytosol)
   Genes: 999405.4.4779.peg

22. ketol-acid reductoisomerase (2,3-dihydroxy-3-methylbutanoate) (KARA1), EC 1.1.1.86
   (R)-2,3-Dihydroxy-3-methylbutanoate + NADP+ <=> (S)-2-Acetolactate + H+ + NADPH  (cytosol)
   Genes: 999405.4.4779.peg

23. 3-isopropylmalate dehydrogenase (EC 1.1.1.85) (IPMDr)
   3-Carboxy-2-hydroxy-4-methylpentanoate + NAD+ <=> 3-Carboxy-4-methyl-2-oxopentanoate + H+ + NADH  (cytosol)
   Genes: 999405.4.2987.peg

24. 2-Oxo-4-methyl-3-carboxypentanoate decarboxylation (OMCDC), EC 1.1.1.85
   3-Carboxy-4-methyl-2-oxopentanoate + H+ => 4-methyl-2-oxopentanoate + CO2  (cytosol)

25. 3-isopropylmalate dehydratase (IPPMIa), EC 4.2.1.33
   3-Carboxy-2-hydroxy-4-methylpentanoate <=> 2-Isopropylmaleate + H2O  (cytosol)
   Genes: 999405.4.4776_16.peg

26. 2-isopropylmalate hydratase (IPPMIb), EC 4.2.1.33
   2-Isopropylmaleate + H2O <=> 3-Carboxy-3-hydroxy-4-methylpentanoate  (cytosol)
   Genes: 999405.4.4776_16.peg

27. 2-Methylacetyl-CoA thiolase (MACCOAT), EC 2.3.1.16
   2-methylacetoacetyl-CoA(4-) + CoA => Acetyl-CoA + Propanoyl-CoA  (cytosol)
   Genes: HMPREF1081_RS05805 or HMPREF1081_RS06675 or HMPREF1081_RS12765 or HMPREF1081_RS03440 or WP_002584618.1

28. Methylcrotonyl-CoA carboxylase (MCCCr), EC 6.4.1.4
   3-methylbut-2-enoyl-CoA(4-) + ATP + Bicarbonate <=> trans-3-methylglutaconyl-CoA(5-) + ADP + H+ + phosphate  (cytosol)
   Genes: HMPREF1081_RS27780

29. methylmalonate-semialdehyde dehydrogenase (propanol) (MMSAD2), EC 1.2.1.27
   CoA + NAD+ + Propanal => H+ + NADH + Propanoyl-CoA  (cytosol)
   Genes: HMPREF1081_RS05005 or HMPREF1081_RS05030

30. 3-oxoacid CoA-transferase (Succinyl-CoA: acetoacetate) (OCOAT1r), EC 2.8.3.5
   Acetoacetate + Succinyl-CoA <=> Acetoacetyl-CoA + Succinate  (cytosol)
   Genes: HMPREF1081_RS06670 and HMPREF1081_RS06665

31. L-Valine carboxy-lyase (VALCL)
   H+ + L-valine <=> CO2 + Isobutylamine  (cytosol)
   Genes: HMPREF1081_RS05630

Genes: HMPREF1081_RS12370, WP_002585138.1, 999405.4.1209.peg, 999405.4.2989_6.peg, 999405.4.4780_7.peg, WP_002587353.1, WP_002569358.1, HMPREF1081_RS12375, HMPREF1081_RS28195, HMPREF1081_RS06690, HMPREF1081_RS26005, HMPREF1081_RS25995, 999405.4.4779.peg, 999405.4.1039.peg, 999405.4.2988.peg, 999405.4.3135.peg, 999405.4.4672.peg, 999405.4.4673.peg, WP_002586193.1, HMPREF1081_RS06685, 999405.4.1136_18.peg, 999405.4.2987.peg, 999405.4.4776_16.peg, HMPREF1081_RS05805, HMPREF1081_RS06675, HMPREF1081_RS12765, HMPREF1081_RS03440, WP_002584618.1, HMPREF1081_RS27780, HMPREF1081_RS05005, HMPREF1081_RS05030, HMPREF1081_RS06670, HMPREF1081_RS06665, HMPREF1081_RS05630